alpha-Linolenic acid metabolism in Mycobacterium sp. (strain KMS)
Subsystem of Path2Models BMID000000141926, a genome-scale metabolic model of Mycobacterium sp. (strain KMS). It holds 13 reactions and 54 genes.
The model assigns no subsystems; reactions are grouped by the KEGG pathway of their KEGG reaction, so a group may be only a fragment of its pathway. Arrows are two-way because the pipeline did not curate directions.

1. R07896, EC 1.3.3.6
   FADH2 + OPC4-trans-2-enoyl-CoA ⇌ OPC4-CoA + FAD  (intracellular)
   Genes: Mkms_3498

2. R07895, EC 2.3.1.16
   CoA + OPC6-3-ketoacyl-CoA ⇌ acetyl-CoA(4-) + OPC4-CoA  (intracellular)
   Genes: Mkms_2364 or Mkms_3814 or Mkms_4156 or MetaCyc_GH4X_2381_MONOMER or MetaCyc_GH4X_3848_MONOMER or MetaCyc_GH4X_4195_MONOMER

3. R07899, EC 2.3.1.16
   CoA + OPC4-3-ketoacyl-CoA ⇌ acetyl-CoA(4-) + jasmonoyl-CoA  (intracellular)
   Genes: Mkms_2364 or Mkms_3814 or Mkms_4156 or MetaCyc_GH4X_2381_MONOMER or MetaCyc_GH4X_3848_MONOMER or MetaCyc_GH4X_4195_MONOMER

4. R07902, EC 3.1.2.20, 3.2.1.-
   H2O + jasmonoyl-CoA ⇌ H(+) + CoA + (+)-7-iso-jasmonate  (intracellular)
   Genes: MetaCyc_GH4X_2037_MONOMER or MetaCyc_GH4X_3059_MONOMER or MetaCyc_GH4X_3123_MONOMER or MetaCyc_GH4X_4988_MONOMER

5. R07891, EC 2.3.1.16
   CoA + OPC8-3-ketoacyl-CoA ⇌ acetyl-CoA(4-) + OPC6-CoA  (intracellular)
   Genes: Mkms_2364 or Mkms_3814 or Mkms_4156 or MetaCyc_GH4X_2381_MONOMER or MetaCyc_GH4X_3848_MONOMER or MetaCyc_GH4X_4195_MONOMER

6. R07892, EC 1.3.3.6
   FADH2 + OPC6-trans-2-enoyl-CoA ⇌ OPC6-CoA + FAD  (intracellular)
   Genes: Mkms_3498

7. R07888, EC 1.3.3.6
   FADH2 + OPC8-trans-2-enoyl-CoA ⇌ OPC8-CoA + FAD  (intracellular)
   Genes: Mkms_3498

8. R07898, EC 1.1.1.211, 1.1.1.35
   H(+) + NADH(2-) + OPC4-3-ketoacyl-CoA ⇌ OPC4-3-hydroxyacyl-CoA + NAD(+)  (intracellular)
   Genes: MetaCyc_GH4X_1548_MONOMER or MetaCyc_GH4X_654_MONOMER

9. R07897, EC 4.2.1.17, 4.2.1.74
   H2O + OPC4-trans-2-enoyl-CoA ⇌ OPC4-3-hydroxyacyl-CoA  (intracellular)
   Genes: MetaCyc_GH4X_190_MONOMER or MetaCyc_GH4X_1822_MONOMER or MetaCyc_GH4X_1823_MONOMER or MetaCyc_GH4X_1824_MONOMER or MetaCyc_GH4X_1826_MONOMER or MetaCyc_GH4X_1956_MONOMER or MetaCyc_GH4X_2726_MONOMER or MetaCyc_GH4X_2821_MONOMER or MetaCyc_GH4X_3295_MONOMER or MetaCyc_GH4X_3642_MONOMER or MetaCyc_GH4X_3870_MONOMER or MetaCyc_GH4X_3926_MONOMER or MetaCyc_GH4X_4529_MONOMER or MetaCyc_GH4X_319_MONOMER or MetaCyc_GH4X_632_MONOMER or MetaCyc_GH4X_933_MONOMER or MetaCyc_GH4X_1002_MONOMER or MetaCyc_GH4X_1004_MONOMER or MetaCyc_GH4X_1279_MONOMER or MetaCyc_GH4X_1532_MONOMER or MetaCyc_GH4X_1596_MONOMER or MetaCyc_GH4X_1829_MONOMER or MetaCyc_GH4X_1831_MONOMER or MetaCyc_GH4X_1916_MONOMER or MetaCyc_GH4X_2147_MONOMER or MetaCyc_GH4X_2507_MONOMER or MetaCyc_GH4X_3420_MONOMER or MetaCyc_GH4X_3728_MONOMER or MetaCyc_GH4X_3765_MONOMER or MetaCyc_GH4X_3860_MONOMER or MetaCyc_GH4X_4184_MONOMER or MetaCyc_GH4X_4194_MONOMER or MetaCyc_GH4X_4269_MONOMER or MetaCyc_GH4X_4270_MONOMER or MetaCyc_GH4X_4437_MONOMER or MetaCyc_GH4X_4561_MONOMER or MetaCyc_GH4X_4622_MONOMER or MetaCyc_GH4X_4743_MONOMER or MetaCyc_GH4X_4764_MONOMER or MetaCyc_GH4X_4817_MONOMER or MetaCyc_GH4X_5129_MONOMER

10. R07894, EC 1.1.1.211, 1.1.1.35
   H(+) + NADH(2-) + OPC6-3-ketoacyl-CoA ⇌ OPC6-3-hydroxyacyl-CoA + NAD(+)  (intracellular)
   Genes: MetaCyc_GH4X_1548_MONOMER or MetaCyc_GH4X_654_MONOMER

11. R07893, EC 4.2.1.17, 4.2.1.74
   H2O + OPC6-trans-2-enoyl-CoA ⇌ OPC6-3-hydroxyacyl-CoA  (intracellular)
   Genes: MetaCyc_GH4X_190_MONOMER or MetaCyc_GH4X_1822_MONOMER or MetaCyc_GH4X_1823_MONOMER or MetaCyc_GH4X_1824_MONOMER or MetaCyc_GH4X_1826_MONOMER or MetaCyc_GH4X_1956_MONOMER or MetaCyc_GH4X_2726_MONOMER or MetaCyc_GH4X_2821_MONOMER or MetaCyc_GH4X_3295_MONOMER or MetaCyc_GH4X_3642_MONOMER or MetaCyc_GH4X_3870_MONOMER or MetaCyc_GH4X_3926_MONOMER or MetaCyc_GH4X_4529_MONOMER or MetaCyc_GH4X_319_MONOMER or MetaCyc_GH4X_632_MONOMER or MetaCyc_GH4X_933_MONOMER or MetaCyc_GH4X_1002_MONOMER or MetaCyc_GH4X_1004_MONOMER or MetaCyc_GH4X_1279_MONOMER or MetaCyc_GH4X_1532_MONOMER or MetaCyc_GH4X_1596_MONOMER or MetaCyc_GH4X_1829_MONOMER or MetaCyc_GH4X_1831_MONOMER or MetaCyc_GH4X_1916_MONOMER or MetaCyc_GH4X_2147_MONOMER or MetaCyc_GH4X_2507_MONOMER or MetaCyc_GH4X_3420_MONOMER or MetaCyc_GH4X_3728_MONOMER or MetaCyc_GH4X_3765_MONOMER or MetaCyc_GH4X_3860_MONOMER or MetaCyc_GH4X_4184_MONOMER or MetaCyc_GH4X_4194_MONOMER or MetaCyc_GH4X_4269_MONOMER or MetaCyc_GH4X_4270_MONOMER or MetaCyc_GH4X_4437_MONOMER or MetaCyc_GH4X_4561_MONOMER or MetaCyc_GH4X_4622_MONOMER or MetaCyc_GH4X_4743_MONOMER or MetaCyc_GH4X_4764_MONOMER or MetaCyc_GH4X_4817_MONOMER or MetaCyc_GH4X_5129_MONOMER

12. R07890, EC 1.1.1.211, 1.1.1.35
   H(+) + NADH(2-) + OPC8-3-ketoacyl-CoA ⇌ OPC8-3-hydroxyacyl-CoA + NAD(+)  (intracellular)
   Genes: MetaCyc_GH4X_1548_MONOMER or MetaCyc_GH4X_654_MONOMER

13. R07889, EC 4.2.1.17, 4.2.1.74
   H2O + OPC8-trans-2-enoyl-CoA ⇌ OPC8-3-hydroxyacyl-CoA  (intracellular)
   Genes: MetaCyc_GH4X_190_MONOMER or MetaCyc_GH4X_1822_MONOMER or MetaCyc_GH4X_1823_MONOMER or MetaCyc_GH4X_1824_MONOMER or MetaCyc_GH4X_1826_MONOMER or MetaCyc_GH4X_1956_MONOMER or MetaCyc_GH4X_2726_MONOMER or MetaCyc_GH4X_2821_MONOMER or MetaCyc_GH4X_3295_MONOMER or MetaCyc_GH4X_3642_MONOMER or MetaCyc_GH4X_3870_MONOMER or MetaCyc_GH4X_3926_MONOMER or MetaCyc_GH4X_4529_MONOMER or MetaCyc_GH4X_319_MONOMER or MetaCyc_GH4X_632_MONOMER or MetaCyc_GH4X_933_MONOMER or MetaCyc_GH4X_1002_MONOMER or MetaCyc_GH4X_1004_MONOMER or MetaCyc_GH4X_1279_MONOMER or MetaCyc_GH4X_1532_MONOMER or MetaCyc_GH4X_1596_MONOMER or MetaCyc_GH4X_1829_MONOMER or MetaCyc_GH4X_1831_MONOMER or MetaCyc_GH4X_1916_MONOMER or MetaCyc_GH4X_2147_MONOMER or MetaCyc_GH4X_2507_MONOMER or MetaCyc_GH4X_3420_MONOMER or MetaCyc_GH4X_3728_MONOMER or MetaCyc_GH4X_3765_MONOMER or MetaCyc_GH4X_3860_MONOMER or MetaCyc_GH4X_4184_MONOMER or MetaCyc_GH4X_4194_MONOMER or MetaCyc_GH4X_4269_MONOMER or MetaCyc_GH4X_4270_MONOMER or MetaCyc_GH4X_4437_MONOMER or MetaCyc_GH4X_4561_MONOMER or MetaCyc_GH4X_4622_MONOMER or MetaCyc_GH4X_4743_MONOMER or MetaCyc_GH4X_4764_MONOMER or MetaCyc_GH4X_4817_MONOMER or MetaCyc_GH4X_5129_MONOMER